1535.0 (lanl/friendlyNets): Purine metabolism
Organism: [Clostridium] leptum
56 reactions and 38 genes.
The model file names no subsystems; reactions are grouped by the subsystem or pathway that their identifiers have in BiGG, VMH, KEGG or MetaCyc, so a group may be only a fragment of its pathway.

1. XTP pyrophosphohydrolase, EC 3.6.1.-, 3.6.1.19, 3.6.1.66
   XTP + H2O => XMP + PPi + 2 H+  (cytosol)
   Genes: WP_003533067.1

2. Xanthosine-5'-phosphate:L-glutamine amido-ligase (AMP-forming), EC 6.3.5.2
   H2O + ATP + L-Glutamine + XMP => PPi + AMP + L-Glutamate + 3 H+ + GMP  (cytosol)
   Genes: WP_003532956.1 or WP_003532956.1

3. Guanosine 5'-monophosphate phosphohydrolase, EC 3.1.3.5
   GMP + H2O => Guanosine + Phosphate  (cytosol)
   Genes: WP_117755423.1

4. guanosine:phosphate alpha-D-ribosyltransferase, EC 2.4.2.1, 2.4.2.15
   Phosphate + Guanosine <=> Guanine + Ribose 1-phosphate  (cytosol)
   Genes: WP_117755707.1

5. GMP:diphosphate 5-phospho-alpha-D-ribosyltransferase, EC 2.4.2.22, 2.4.2.7, 2.4.2.8
   PRPP + Guanine => PPi + H+ + GMP  (cytosol)
   Genes: WP_003531778.1

6. ATP:GMP phosphotransferase, EC 2.7.4.8
   ATP + H+ + GMP <=> ADP + GDP  (cytosol)
   Genes: WP_003531293.1

7. Deoxyguanosine:orthophosphate ribosyltransferase, EC 2.4.2.1, 2.4.2.4
   Phosphate + Deoxyguanosine <=> Guanine + deoxyribose-1-phosphate  (cytosol)
   Genes: WP_117755707.1

8. Guanosine ribohydrolase, EC 3.2.2.1, 3.2.2.8
   H2O + Guanosine <=> D-Ribose + Guanine  (cytosol)
   Genes: WP_003529336.1 or WP_117755755.1 or WP_117755896.1 or WP_044928162.1 or WP_117755849.1 or WP_003528043.1

9. Xanthosine ribohydrolase, EC 3.2.2.1, 3.2.2.8
   Xanthosine + H2O <=> D-Ribose + XAN  (cytosol)
   Genes: WP_003529336.1 or WP_117755755.1 or WP_117755896.1 or WP_044928162.1 or WP_117755849.1 or WP_003528043.1

10. Inosine ribohydrolase, EC 3.2.2.1, 3.2.2.2, 3.2.2.8
   H2O + Inosine <=> D-Ribose + HYXN  (cytosol)
   Genes: WP_003529336.1 or WP_117755755.1 or WP_117755896.1 or WP_044928162.1 or WP_117755849.1 or WP_003528043.1

11. IMP:diphosphate phospho-D-ribosyltransferase, EC 2.4.2.8
   PRPP + HYXN => IMP + PPi + H+  (cytosol)
   Genes: WP_003531778.1

12. IMP:L-aspartate ligase (GDP-forming), EC 6.3.4.4
   GTP + L-Aspartate + IMP => Phosphate + GDP + 2 H+ + Adenylosuccinate  (cytosol)
   Genes: WP_003532958.1

13. N6-(1,2-dicarboxyethyl)AMP AMP-lyase (fumarate-forming), EC 4.3.2.2
   Adenylosuccinate <=> Fumarate + AMP  (cytosol)
   Genes: WP_003532959.1 or WP_003532959.1

14. 1-(5'-Phosphoribosyl)-5-amino-4-(N-succinocarboxamide)-imidazole AMP-lyase, EC 4.3.2.2
   SAICAR <=> H+ + Fumarate + AICAR  (cytosol)
   Genes: WP_003532959.1

15. 1-(5'-Phosphoribosyl)-5-amino-4-imidazolecarboxamide:pyrophosphate phosphoribosyltransferase, EC 2.4.2.7
   AICAR + PPi + H+ <=> 5-Amino-4-imidazolecarboxyamide + PRPP  (cytosol)
   Genes: WP_022236216.1

16. AMP:diphosphate phospho-D-ribosyltransferase, EC 2.4.2.7, 2.4.2.8
   PRPP + Adenine => PPi + AMP + H+  (cytosol)
   Genes: WP_022236216.1

17. 5-phosphoribosylamine:diphosphate phospho-alpha-D-ribosyltransferase (glutamate-amidating), EC 2.4.2.14
   H2O + L-Glutamine + PRPP => 5-Phosphoribosylamine + PPi + L-Glutamate + H+  (cytosol)
   Genes: WP_003532960.1 or WP_117755385.1

18. 5-Phospho-D-ribosylamine:glycine ligase (ADP-forming), EC 6.3.4.13
   ATP + Glycine + 5-Phosphoribosylamine => ADP + Phosphate + H+ + GAR  (cytosol)
   Genes: WP_117755382.1

19. 10-Formyltetrahydrofolate:5'-phosphoribosylglycinamide formyltransferase, EC 2.1.2.2
   10-Formyltetrahydrofolate + GAR <=> H+ + Tetrahydrofolate + N-Formyl-GAR  (cytosol)
   Genes: WP_003530808.1

20. 10-Formyltetrahydrofolate:5'-phosphoribosyl-5-amino-4-imidazolecarboxamide formyltransferase, EC 2.1.2.3
   10-Formyltetrahydrofolate + AICAR <=> Tetrahydrofolate + FAICAR  (cytosol)
   Genes: WP_003530814.1

21. IMP 1,2-hydrolase (decyclizing), EC 2.1.2.3, 3.5.4.10
   H2O + IMP <=> FAICAR  (cytosol)
   Genes: WP_117755383.1

22. 5'-Phosphoribosylformylglycinamide:L-glutamine amido-ligase (ADP-forming), EC 6.3.5.3
   H2O + ATP + L-Glutamine + N-Formyl-GAR => ADP + Phosphate + L-Glutamate + H+ + 5'-Phosphoribosylformylglycinamidine  (cytosol)
   Genes: WP_117755584.1 and WP_117755584.1

23. 2-(Formamido)-N1-(5-phosphoribosyl)acetamidine cyclo-ligase (ADP-forming), EC 6.3.3.1
   5'-Phosphoribosylformylglycinamidine + ATP => AIR + ADP + Phosphate + H+  (cytosol)
   Genes: WP_117755384.1

24. Inosine 5'-monophosphate phosphohydrolase, EC 3.1.3.5, 3.1.3.99
   H2O + IMP => Phosphate + Inosine  (cytosol)
   Genes: WP_117755423.1

25. inosine:phosphate alpha-D-ribosyltransferase, EC 2.4.2.1, 2.4.2.15
   Phosphate + Inosine <=> Ribose 1-phosphate + HYXN  (cytosol)
   Genes: WP_117755707.1

26. Deoxyinosine:orthophosphate ribosyltransferase, EC 2.4.2.1, 2.4.2.4
   Deoxyinosine + Phosphate <=> HYXN + deoxyribose-1-phosphate  (cytosol)
   Genes: WP_117755707.1

27. Deoxyadenosine:orthophosphate ribosyltransferase, EC 2.4.2.1
   Deoxyadenosine + Phosphate <=> Adenine + deoxyribose-1-phosphate  (cytosol)
   Genes: WP_117755707.1

28. Adenine aminohydrolase, EC 3.5.4.2
   H2O + H+ + Adenine => NH3 + HYXN  (cytosol)
   Genes: WP_003527855.1

29. Adenosine:phosphate alpha-D-ribosyltransferase, EC 2.4.2.1
   Adenosine + Phosphate <=> Adenine + Ribose 1-phosphate  (cytosol)
   Genes: WP_117755707.1

30. Xanthosine:orthophosphate ribosyltransferase, EC 2.4.2.-, 2.4.2.1
   Phosphate + Xanthosine <=> XAN + Ribose 1-phosphate  (cytosol)
   Genes: WP_117755707.1

31. IMP:NAD+ oxidoreductase, EC 1.1.1.205
   H2O + NAD + IMP <=> NADH + H+ + XMP  (cytosol)
   Genes: WP_003529306.1

32. Xanthosine 5'-phosphate phosphohydrolase, EC 3.1.3.5
   H2O + XMP => Phosphate + Xanthosine  (cytosol)
   Genes: WP_117755423.1

33. guanosine-3',5'-bis(diphosphate) 3'-diphosphohydrolase, EC 3.1.7.2
   Guanosine 3',5'-bis(diphosphate) + H2O => GDP + PPi  (cytosol)
   Genes: WP_117755013.1

34. Inosine 5'-triphosphate pyrophosphohydrolase, EC 3.6.1.-, 3.6.1.19, 3.6.1.8
   ITP + H2O => PPi + 2 H+ + IMP  (cytosol)
   Genes: WP_003533067.1

35. ATP:AMP phosphotransferase, EC 2.7.4.3
   ATP + AMP + H+ <=> 2 ADP  (cytosol)
   Genes: WP_117755720.1

36. 2'-Deoxyguanosine 5'-triphosphate:oxydized-thioredoxin 2'-oxidoreductase, EC 1.17.4.2
   GTP + trdrd => H2O + dGTP + trdox  (cytosol)
   Genes: WP_003530778.1 or WP_117755699.1

37. dGTP:pyruvate 2-O-phosphotransferase, EC 2.7.1.40
   dGTP + Pyruvate <=> dGDP + Phosphoenolpyruvate + H+  (cytosol)
   Genes: WP_003534214.1

38. dATP:pyruvate 2-O-phosphotransferase, EC 2.7.1.40
   Pyruvate + dATP <=> Phosphoenolpyruvate + H+ + dADP  (cytosol)
   Genes: WP_003534214.1

39. ATP:dAMP phosphotransferase, EC 2.7.4.11, 2.7.4.3
   dAMP + ATP + H+ <=> ADP + dADP  (cytosol)
   Genes: WP_117755720.1

40. ATP:(d)GMP phosphotransferase, EC 2.7.4.12, 2.7.4.8
   ATP + H+ + dGMP <=> ADP + dGDP  (cytosol)
   Genes: WP_003531293.1

41. 2'-Deoxyguanosine 5'-triphosphate diphosphohydrolase, EC 3.6.1.-, 3.6.1.19
   H2O + dGTP => PPi + 2 H+ + dGMP  (cytosol)
   Genes: WP_117755015.1

42. 2'-Deoxyguanosine 5'-monophosphate phosphohydrolase, EC 3.1.3.5
   dGMP + H2O => Deoxyguanosine + Phosphate  (cytosol)
   Genes: WP_117755423.1

43. 5-carboxyamino-1-(5-phospho-D-ribosyl)imidazole carboxymutase, EC 5.4.99.18
   5-phosphoribosyl-5-carboxyaminoimidazole <=> 5'-Phosphoribosyl-4-carboxy-5-aminoimidazole  (cytosol)
   Genes: WP_022236924.1

44. 1-(5-Phosphoribosyl)-5-amino-4-carboxyimidazole:L-aspartate ligase (ADP-forming), EC 6.3.2.6
   5'-Phosphoribosyl-4-carboxy-5-aminoimidazole + ATP + L-Aspartate => SAICAR + ADP + Phosphate + H+  (cytosol)
   Genes: WP_022236788.1

45. ADPribose ribophosphohydrolase, EC 3.6.1.-, 3.6.1.13, 3.6.1.21
   ADPribose + H2O => AMP + 2 H+ + ribose-5-phosphate  (cytosol)
   Genes: WP_117755538.1

46. GTP:pyruvate 2-O-phosphotransferase, EC 2.7.1.40
   Pyruvate + GTP => GDP + Phosphoenolpyruvate + H+  (cytosol)
   Genes: WP_003534214.1

47. ATP:GTP 3'-diphosphotransferase, EC 2.7.6.5
   ATP + GTP => Guanosine 5'-triphosphate,3'-diphosphate + AMP + 2 H+  (cytosol)
   Genes: WP_117755013.1

48. GTP phosphohydrolase (vesicle-releasing), EC 3.6.1.15, 3.6.1.5, 3.6.5.1
   H2O + GTP => Phosphate + GDP + H+  (cytosol)
   Genes: WP_044928798.1

49. 2'-Deoxyadenosine 5'-monophosphate phosphohydrolase, EC 3.1.3.5
   H2O + dAMP => Phosphate + Deoxyadenosine  (cytosol)
   Genes: WP_117755423.1

50. GTP diphosphohydrolase (diphosphate-forming), EC 3.6.1.19, 3.6.1.8
   H2O + GTP => PPi + 2 H+ + GMP  (cytosol)
   Genes: WP_117755015.1

51. 2'-Deoxyguanosine 5'-diphosphate:oxidized-thioredoxin 2'-oxidoreductase, EC 1.17.4.1
   GDP + trdrd => H2O + dGDP + trdox  (cytosol)
   Genes: WP_003532472.1 or WP_003530697.1 or WP_004465637.1

52. ATP diphosphohydrolase (diphosphate-forming), EC 3.6.1.8
   H2O + ATP => PPi + AMP + 2 H+  (cytosol)
   Genes: WP_117755015.1

53. 2'-Deoxyinosine-5'-triphosphate pyrophosphohydrolase, EC 3.6.1.-, 3.6.1.19
   dITP + H2O => dIMP + PPi + 2 H+  (cytosol)
   Genes: WP_003533067.1

54. 2'-Deoxyadenosine 5'-triphosphate:oxydized-thioredoxin 2'-oxidoreductase, EC 1.17.4.2
   ATP + trdrd => H2O + dATP + trdox  (cytosol)
   Genes: WP_003530778.1 or WP_117755699.1

55. rxn04457
   5-Hydroxy-2-oxo-4-ureido-2,5-dihydro-1H-imidazole-5-carboxylate => (R)-Allantoin + CO2  (cytosol)

56. ATP:GDP phosphotransferase, EC 2.7.4.6
   ATP + GDP => ADP + GTP  (cytosol)